# Cardiolipin Biosynthesis CL(i-13:0/17:0/19:0/a-21:0) (SMP0302900)

Organism: Mus musculus
Category: Metabolite Pathway / Metabolic

## Description
Cardiolipin (CL) is an important component of the inner mitochondrial membrane where it constitutes about 20% of the total lipid composition. It is essential for the optimal function of numerous enzymes that are involved in mitochondrial energy metabolism (Wikipedia). Cardiolipin biosynthesis occurs mainly in the mitochondria, but there also exists an alternative synthesis route for CDP-diacylglycerol that takes place in the endoplasmic reticulum. This second route may supplement this pathway. All membrane-localized enzymes are coloured dark green in the image. First, dihydroxyacetone phosphate (or glycerone phosphate) from glycolysis is used by the cytosolic enzyme glycerol-3-phosphate dehydrogenase [NAD(+)] to synthesize sn-glycerol 3-phosphate. Second, the mitochondrial outer membrane enzyme glycerol-3-phosphate acyltransferase esterifies an acyl-group to the sn-1 position of sn-glycerol 3-phosphate to form 1-acyl-sn-glycerol 3-phosphate (lysophosphatidic acid or LPA). Third, the enzyme 1-acyl-sn-glycerol-3-phosphate acyltransferase converts LPA into phosphatidic acid (PA or 1,2-diacyl-sn-glycerol 3-phosphate) by esterifying an acyl-group to the sn-2 position of the glycerol backbone. PA is then transferred to the inner mitochondrial membrane to continue cardiolipin synthesis. Fourth, magnesium-dependent phosphatidate cytidylyltransferase catalyzes the conversion of PA into CDP-diacylglycerol. Fifth, CDP-diacylglycerol--glycerol-3-phosphate 3-phosphatidyltransferase synthesizes phosphatidylglycerophosphate (PGP). Sixth, phosphatidylglycerophosphatase and protein-tyrosine phosphatase dephosphorylates PGP to form phosphatidylglycerol (PG). Last, cardiolipin synthase catalyzes the synthesis of cardiolipin by transferring a phosphatidyl group from a second CDP-diacylglycerol to PG. It requires a divalent metal cation cofactor.

## References
PMID 3027100, PMID 3755721, PMID 3015943, PMID 1721057, PMID 16682971, PMID 16141072